Pathway: Glycerolipid metabolism - Pseudomonas sp. TCU-HL1
KEGG pathway pset00561
Organism: Pseudomonas sp. TCU-HL1 (Prokaryotes > Bacteria > other Gammaproteobacteria > Pseudomonas)
Derived from the reference map by orthology, which does not show that the pathway is active here.
Class: Metabolism > Lipid metabolism

Acylglycerol degradation (module M00098, partly present)
(1) Triacylglycerol => 1,2-Diacyl-sn-glycerol. Triacylglycerol + H2O <=> 1,2-Diacyl-sn-glycerol + Fatty acid (R02250, EC 3.1.1.3). Catalysed by triacylglycerol lipase: THL1_2349.
(2) 1,2-Diacyl-sn-glycerol => 1-Acylglycerol. 1,2-Diacyl-sn-glycerol + H2O <=> 1-Acylglycerol + Fatty acid (R02687, EC 3.1.1.3). Catalysed by triacylglycerol lipase: THL1_2349.
(3) 1-Acylglycerol => Glycerol. Reaction R01351. No gene is listed for this step.

Further reactions
  sn-Glycerol 3-phosphate => 1-Acyl-sn-glycerol 3-phosphate. sn-Glycerol 3-phosphate + Acyl-CoA <=> 1-Acyl-sn-glycerol 3-phosphate + CoA (R00851, EC 2.3.1.15). Catalysed by glycerol-3-phosphate O-acyltransferase: THL1_4589.
  1-Acyl-sn-glycerol 3-phosphate => Phosphatidate. Phosphatidate + CoA <=> 1-Acyl-sn-glycerol 3-phosphate + Acyl-CoA (R02241, EC 2.3.1.51). Catalysed by 1-acyl-sn-glycerol-3-phosphate acyltransferase: THL1_10.
  Glycerol => sn-Glycerol 3-phosphate. ATP + Glycerol <=> ADP + sn-Glycerol 3-phosphate (R00847, EC 2.7.1.30). Catalysed by glycerol kinase: THL1_4376.
  Acyl phosphate + sn-Glycerol 3-phosphate => 1-Acyl-sn-glycerol 3-phosphate. Acyl phosphate + sn-Glycerol 3-phosphate <=> 1-Acyl-sn-glycerol 3-phosphate + Orthophosphate (R12241, EC 2.3.1.275). Catalysed by acyl phosphate:glycerol-3-phosphate acyltransferase: THL1_507.
  1,2-Diacyl-sn-glycerol => Phosphatidate. ATP + 1,2-Diacyl-sn-glycerol <=> ADP + Phosphatidate (R02240, EC 2.7.1.107). Catalysed by diacylglycerol kinase (ATP): THL1_4527.
  1,2-Diacyl-sn-glycerol => 1,2-Diacyl-3-alpha-D-glucosyl-sn-glycerol. UDP-glucose + 1,2-Diacyl-sn-glycerol <=> UDP + 1,2-Diacyl-3-alpha-D-glucosyl-sn-glycerol (R10850, EC 2.4.1.337). Catalysed by 1,2-diacylglycerol 3-alpha-glucosyltransferase/glucuronosyltransferase: THL1_3909.
  D-Glyceraldehyde <=> D-Glycerate. D-Glyceraldehyde + NAD+ + H2O <=> D-Glycerate + NADH + H+ (R01752, EC 1.2.1.3). Catalysed by aldehyde dehydrogenase (NAD+): THL1_4224, THL1_3996.
  D-Glycerate => 2-Phospho-D-glycerate. D-Glycerate + ATP <=> 2-Phospho-D-glycerate + ADP (R08572, EC 2.7.1.165). Catalysed by glycerate 2-kinase: THL1_1896.
  Acyl-[acyl-carrier protein] => Acyl phosphate. Acyl-[acyl-carrier protein] + Orthophosphate <=> Acyl phosphate + Acyl-carrier protein (R12240, EC 2.3.1.274). Catalysed by phosphate acyltransferase: THL1_3775.
